Amino acids and related molecules in an organism or community that the file does not name
Subsystem of bin_4_operams (gzampieri/coco_paper), a genome-scale metabolic model of an organism or community that the file does not name. It holds 10 reactions and 7 genes.
The model file names no subsystems; reactions are grouped by the subsystem or pathway that their identifiers have in BiGG, VMH, KEGG or MetaCyc, so a group may be only a fragment of its pathway.

reaction | equation | compartment | EC | gene rule | PMID
DAAOP: D alanyl aminopeptidase | D-Alanyl-D-alanine + H2O -> 2 D-Alanine | extracellular space | 3.4.13.22 | bin_4_operams__9_20 | -
DHAD3: Dihydroxy acid dehydratase  2 3 dihydroxy 3 methylpentanoate | (R)-2,3-Dihydroxy-3-methylpentanoate -> H2O + R 2 Oxo 3 methylpentanoate | cytosol | - | - | -
ILEDHr: Isoleucine dehydrogenase | H2O + L-Isoleucine + NAD+ <-> H+ + NADH + Ammonium + R 2 Oxo 3 methylpentanoate | cytosol | 1.4.1.20, 1.4.1.9 | bin_4_operams__12_7 | -
IG3PS_1: Imidazole glycerol 3 phosphate synthase | L-Glutamine + 5-[(5-phospho-1-deoxyribulos-1-ylamino)methylideneamino]-1-(5-phosphoribosyl)imidazole-4-carboxamide -> 5-Amino-1-(5-Phospho-D-ribosyl)imidazole-4-carboxamide + D-erythro-1-(Imidazol-4-yl)glycerol 3-phosphate + L-Glutamate + 2 H+ | cytosol | 2.4.2.-, 4.1.3.-, 4.3.2. | bin_4_operams__19_10 | -
HSTPTr: Histidinol phosphate transaminase | L-Glutamate + 3-(Imidazol-4-yl)-2-oxopropyl phosphate -> 2-Oxoglutarate + H+ + L-Histidinol phosphate | cytosol | 2.6.1.9 | bin_4_operams__19_8 | -
IZPN_1: Imidazolonepropionase | H2O + 4-Imidazolone-5-propanoate -> N-Formimidoyl-L-glutamate | cytosol | 3.5.2, 3.5.2.7 | bin_4_operams__2_100 | -
PRAMPC_1: Phosphoribosyl AMP cyclohydrolase | H+ + H2O + 1-(5-Phosphoribosyl)-AMP -> 1-(5-Phosphoribosyl)-5-[(5-phosphoribosylamino)methylideneamino]imidazole-4-carboxamide | cytosol | 3.5.4.19 | bin_4_operams__19_9 | -
RHCYS: 5 deoxyribos 5 ylhomocysteinase | H2O + S-Ribosyl-L-homocysteine -> L-Homocysteine + D-Ribose | cytosol | 4.4.1.21 | - | -
METSR_S1: L methionine S oxide reductase  trdrd | Reduced thioredoxin + L Methionine S oxide -> H2O + L-Methionine + Oxidized thioredoxin | cytosol | 1.8.4.13, 1.8.4.14 | bin_4_operams__9_21 | -
METSR_S2: L methionine S oxide reductase  H2O2 | Hydrogen peroxide + L-Methionine -> H2O + L Methionine S oxide | cytosol | - | bin_4_operams__9_21 | -